Purine metabolism in Rhodopseudomonas palustris CGA009
Subsystem of Rhodopseudomonas_palustris_CGA009_SEED_model (yms-xjtu/gsmmv1), a genome-scale metabolic model of Rhodopseudomonas palustris CGA009. It holds 66 reactions and 36 genes.
The model file names no subsystems; reactions are grouped by the subsystem or pathway that their identifiers have in BiGG, VMH, KEGG or MetaCyc, so a group may be only a fragment of its pathway.

1. S ureidoglycolate amidohydrolase decarboxylating (rxn00327_c0), EC 3.5.1.116, 3.5.3.19
   H2O + 2 H+ + Ureidoglycolate -> CO2 + 2 NH3 + Glyoxalate  (cytosol_0)
   Genes: TX73_RS02870

2. ATP:AMP phosphotransferase (rxn00097_c0), EC 2.7.4.3
   ATP + AMP + H+ <-> 2 ADP  (cytosol_0)
   Genes: TX73_RS16475

3. 5 phosphoribosylamine diphosphate phospho alpha D ribosyltransferase glutamate amidating (rxn00790_c0), EC 2.4.2.14
   H2O + L-Glutamine + PRPP -> PPi + L-Glutamate + H+ + 5-Phosphoribosylamine  (cytosol_0)
   Genes: (TX73_RS15770 or TX73_RS03090) or TX73_RS14740

4. 5-Phospho-D-ribosylamine:glycine ligase (ADP-forming) (rxn02895_c0), EC 6.3.4.13
   ATP + Glycine + 5-Phosphoribosylamine -> ADP + Phosphate + H+ + GAR  (cytosol_0)
   Genes: TX73_RS05930

5. 10-Formyltetrahydrofolate:5'-phosphoribosylglycinamide (rxn03004_c0), EC 2.1.2.2
   10-Formyltetrahydrofolate + GAR <-> H+ + Tetrahydrofolate + N-Formyl-GAR  (cytosol_0)
   Genes: TX73_RS15570 or TX73_RS15570

6. 5 Phosphoribosylformylglycinamide L glutamine amido ligase ADP forming (rxn03084_c0), EC 6.3.5.3
   H2O + ATP + L-Glutamine + N-Formyl-GAR -> ADP + Phosphate + L-Glutamate + H+ + 5'-Phosphoribosylformylglycinamidine  (cytosol_0)
   Genes: unknown gene

7. 2-(Formamido)-N1-(5-phosphoribosyl)acetamidine cyclo-ligase (rxn02937_c0), EC 6.3.3.1
   ATP + 5'-Phosphoribosylformylglycinamidine <-> ADP + Phosphate + H+ + AIR  (cytosol_0)
   Genes: TX73_RS15565 or TX73_RS15565

8. 1-(5-Phospho-D-ribosyl)-5-amino-4-imidazolecarboxylate carboxy-lyase (rxn02938_c0), EC 4.1.1.21
   H+ + 5'-Phosphoribosyl-4-carboxy-5-aminoimidazole <-> CO2 + AIR  (cytosol_0)
   Genes: unknown gene

9. ATP GDP phosphotransferase (rxn00237_c0), EC 2.7.4.6
   ATP + GDP <-> ADP + GTP  (cytosol_0)
   Genes: TX73_RS15590 or TX73_RS04460

10. Adenosine 5'-monophosphate phosphohydrolase (rxn00132_c0), EC 3.1.3.5
   H2O + AMP <-> Phosphate + Adenosine  (cytosol_0)
   Genes: TX73_RS04905

11. Adenosine ribohydrolase (rxn00927_c0), EC 3.2.2.1, 3.2.2.7, 3.2.2.8
   H2O + Adenosine <-> D-Ribose + Adenine  (cytosol_0)
   Genes: TX73_RS20475

12. AMP diphosphate phospho D ribosyltransferase (rxn00139_c0), EC 2.4.2.7, 2.4.2.8
   PRPP + Adenine -> PPi + AMP + H+  (cytosol_0)
   Genes: TX73_RS22960

13. Adenosine phosphate alpha D ribosyltransferase (rxn01138_c0), EC 2.4.2.1
   Phosphate + Adenosine <-> Adenine + Ribose 1-phosphate  (cytosol_0)
   Genes: unknown gene

14. inosine phosphate alpha D ribosyltransferase (rxn01358_c0), EC 2.4.2.1, 2.4.2.15
   Phosphate + Inosine <-> HYXN + Ribose 1-phosphate  (cytosol_0)
   Genes: TX73_RS05390

15. Deoxyinosine:orthophosphate ribosyltransferase (rxn01985_c0), EC 2.4.2.1, 2.4.2.4
   Phosphate + Deoxyinosine <-> HYXN + deoxyribose-1-phosphate  (cytosol_0)
   Genes: unknown gene

16. Deoxyguanosine:orthophosphate ribosyltransferase (rxn01446_c0), EC 2.4.2.1, 2.4.2.4
   Phosphate + Deoxyguanosine <-> Guanine + deoxyribose-1-phosphate  (cytosol_0)
   Genes: unknown gene

17. guanosine phosphate alpha D ribosyltransferase (rxn01548_c0), EC 2.4.2.1, 2.4.2.15
   Phosphate + Guanosine <-> Guanine + Ribose 1-phosphate  (cytosol_0)
   Genes: TX73_RS05390

18. GMP:pyrophosphate phosphoribosyltransferase (rxn00915_c0), EC 2.4.2.22, 2.4.2.7, 2.4.2.8
   PRPP + Guanine -> PPi + H+ + GMP  (cytosol_0)
   Genes: unknown gene

19. Guanosine 5'-monophosphate phosphohydrolase (rxn00913_c0), EC 3.1.3.5
   H2O + GMP <-> Phosphate + Guanosine  (cytosol_0)
   Genes: TX73_RS04905

20. ATP GMP phosphotransferase (rxn00239_c0), EC 2.7.4.8
   ATP + H+ + GMP <-> ADP + GDP  (cytosol_0)
   Genes: TX73_RS15655 or TX73_RS15655

21. NADH:guanosine-5'-phosphate oxidoreductase(deaminating) (rxn00837_c0), EC 1.6.6.8, 1.7.1.7
   NADPH + 2 H+ + GMP -> NADP + NH3 + IMP  (cytosol_0)
   Genes: unknown gene

22. IMP:L-aspartate ligase (GDP-forming) (rxn00838_c0), EC 6.3.4.4
   GTP + L-Aspartate + IMP -> Phosphate + GDP + 2 H+ + Adenylosuccinate  (cytosol_0)
   Genes: TX73_RS21905

23. N6 1 2 dicarboxyethylAMP AMP lyase fumarate forming (rxn00800_c0), EC 4.3.2.2
   Adenylosuccinate <-> AMP + Fumarate  (cytosol_0)
   Genes: TX73_RS19475 or TX73_RS19475

24. 1 5 Phosphoribosyl 5 amino 4 N succinocarboxamide imidazole AMP lyase (rxn03136_c0), EC 4.3.2.2
   SAICAR <-> H+ + Fumarate + AICAR  (cytosol_0)
   Genes: TX73_RS19475 or TX73_RS19475

25. 10-Formyltetrahydrofolate:5'-phosphoribosyl-5-amino-4- (rxn03137_c0), EC 2.1.2.3
   10-Formyltetrahydrofolate + AICAR -> Tetrahydrofolate + FAICAR  (cytosol_0)
   Genes: unknown gene

26. IMP 1,2-hydrolase (decyclizing) (rxn00832_c0), EC 2.1.2.3, 3.5.4.10
   H2O + IMP <-> FAICAR  (cytosol_0)
   Genes: unknown gene

27. Inosine 5'-monophosphate phosphohydrolase (rxn00831_c0), EC 3.1.3.5, 3.1.3.99
   H2O + IMP <-> Phosphate + Inosine  (cytosol_0)
   Genes: TX73_RS04905

28. IMP:NAD+ oxidoreductase (rxn00834_c0), EC 1.1.1.205
   H2O + NAD + IMP <-> NADH + H+ + XMP  (cytosol_0)
   Genes: TX73_RS19160 or TX73_RS11215

29. Xanthosine 5'-phosphate phosphohydrolase (rxn01961_c0), EC 3.1.3.5
   H2O + XMP <-> Phosphate + Xanthosine  (cytosol_0)
   Genes: TX73_RS04905

30. Xanthosine-5'-phosphate:ammonia ligase (AMP-forming) (rxn00916_c0), EC 6.3.4.1, 6.3.5.2
   ATP + NH3 + XMP -> PPi + AMP + 3 H+ + GMP  (cytosol_0)
   Genes: unknown gene

31. Xanthosine-5'-phosphate:L-glutamine amido-ligase (AMP-forming) (rxn00917_c0), EC 6.3.5.2
   H2O + ATP + L-Glutamine + XMP -> PPi + AMP + L-Glutamate + 3 H+ + GMP  (cytosol_0)
   Genes: unknown gene

32. ATP:adenosine 5'-phosphotransferase (rxn00134_c0), EC 2.7.1.20, 2.7.1.74
   ATP + Adenosine -> ADP + AMP + H+  (cytosol_0)
   Genes: TX73_RS02365 or TX73_RS01555

33. 1 5 Phosphoribosyl 5 amino 4 carboxyimidazole L aspartate ligase ADP forming (rxn03147_c0), EC 6.3.2.6
   ATP + L-Aspartate + 5'-Phosphoribosyl-4-carboxy-5-aminoimidazole -> ADP + Phosphate + H+ + SAICAR  (cytosol_0)
   Genes: TX73_RS15565

34. XMP:pyrophosphate phosphoribosyltransferase (rxn01544_c0), EC 2.4.2.22, 2.4.2.8
   PRPP + XAN -> PPi + H+ + XMP  (cytosol_0)
   Genes: TX73_RS11105

35. ATP IDP phosphotransferase (rxn00515_c0), EC 2.7.4.6
   ATP + IDP <-> ADP + ITP  (cytosol_0)
   Genes: TX73_RS15590 or TX73_RS04460

36. Inosine 5'-triphosphate pyrophosphohydrolase (rxn00514_c0), EC 3.6.1.-, 3.6.1.19, 3.6.1.8
   H2O + ITP -> PPi + 2 H+ + IMP  (cytosol_0)
   Genes: unknown gene

37. rxn01543 (rxn01543_c0), EC 3.5.2.-
   H2O + XAN -> H+ + 5-Ureido-4-imidazole carboxylate  (cytosol_0)
   Genes: TX73_RS15185

38. ATP:GTP 3'-pyrophosphotransferase (rxn00303_c0), EC 2.7.6.5
   ATP + GTP -> AMP + 2 H+ + Guanosine 5'-triphosphate,3'-diphosphate  (cytosol_0)
   Genes: TX73_RS13755

39. ATP diphosphate lyase cyclizing 3 5 cyclic AMP forming (rxn00065_c0), EC 4.6.1.1
   ATP -> PPi + H+ + cAMP  (cytosol_0)
   Genes: (TX73_RS04055 or TX73_RS09165 or TX73_RS06140) or (TX73_RS09165 or TX73_RS06140 or TX73_RS04055)

40. Urea amidohydrolase (rxn00101_c0), EC 3.5.1.5
   H2O + 2 H+ + Urea -> CO2 + 2 NH3  (cytosol_0)
   Genes: TX73_RS18685 and TX73_RS21565 and TX73_RS18715 and TX73_RS18680

41. ATP dAMP phosphotransferase (rxn01127_c0), EC 2.7.4.11, 2.7.4.3
   ATP + H+ + dAMP <-> ADP + dADP  (cytosol_0)
   Genes: TX73_RS16475

42. ATP dADP phosphotransferase (rxn00839_c0), EC 2.7.4.6
   ATP + dADP <-> ADP + dATP  (cytosol_0)
   Genes: TX73_RS15590 or TX73_RS04460

43. dATP:pyruvate O2-phosphotransferase (rxn00840_c0), EC 2.7.1.40
   Pyruvate + dATP <-> Phosphoenolpyruvate + H+ + dADP  (cytosol_0)
   Genes: unknown gene

44. GTP:pyruvate O2-phosphotransferase (rxn00304_c0), EC 2.7.1.40
   Pyruvate + GTP <-> GDP + Phosphoenolpyruvate + H+  (cytosol_0)
   Genes: unknown gene

45. dATP:pyruvate O2-phosphotransferase (rxn01354_c0), EC 2.7.1.40
   Pyruvate + dGTP <-> Phosphoenolpyruvate + H+ + dGDP  (cytosol_0)
   Genes: unknown gene

46. ATP:(d)GMP phosphotransferase (rxn01509_c0), EC 2.7.4.12, 2.7.4.8
   ATP + H+ + dGMP <-> ADP + dGDP  (cytosol_0)
   Genes: TX73_RS15655 or TX73_RS13945 or TX73_RS15655

47. ATP dGDP phosphotransferase (rxn01353_c0), EC 2.7.4.6
   ATP + dGDP <-> ADP + dGTP  (cytosol_0)
   Genes: TX73_RS15590 or TX73_RS04460

48. dGTP triphosphohydrolase (rxn01352_c0), EC 3.1.5.1
   H2O + dGTP <-> Deoxyguanosine + Triphosphate  (cytosol_0)
   Genes: TX73_RS14560

49. 2'-Deoxyguanosine 5'-monophosphate phosphohydrolase (rxn01445_c0), EC 3.1.3.5
   H2O + dGMP <-> Phosphate + Deoxyguanosine  (cytosol_0)
   Genes: TX73_RS04905

50. 2 Deoxyguanosine 5 triphosphate diphosphohydrolase (rxn01351_c0), EC 3.6.1.-, 3.6.1.19
   H2O + dGTP -> PPi + 2 H+ + dGMP  (cytosol_0)
   Genes: unknown gene

51. Ribonucleotide reductase: GDP (rxn05233_c0), EC 1.17.4.1
   GDP + trdrd <-> H2O + dGDP + trdox  (cytosol_0)
   Genes: unknown gene

52. Ribonucleotide reductase: ADP (rxn05231_c0), EC 1.17.4.1
   ADP + trdrd <-> H2O + dADP + trdox  (cytosol_0)
   Genes: unknown gene

53. 2'-Deoxyadenosine 5'-monophosphate phosphohydrolase (rxn01507_c0), EC 3.1.3.5
   H2O + dAMP <-> Phosphate + Deoxyadenosine  (cytosol_0)
   Genes: TX73_RS04905

54. AMP aminohydrolase (rxn00130_c0), EC 3.5.4.17, 3.5.4.6
   H2O + AMP + H+ -> NH3 + IMP  (cytosol_0)
   Genes: TX73_RS21260

55. 5-Hydroxyisourate amidohydrolase (rxn04453_c0), EC 3.5.2.17
   H2O + 5-Hydroxyisourate -> H+ + 5-Hydroxy-2-oxo-4-ureido-2,5-dihydro-1H-imidazole-5-carboxylate  (cytosol_0)
   Genes: TX73_RS15900 or TX73_RS05470

56. rxn04457 (rxn04457_c0)
   5-Hydroxy-2-oxo-4-ureido-2,5-dihydro-1H-imidazole-5-carboxylate -> CO2 + (R)-Allantoin  (cytosol_0)
   Genes: unknown gene

57. 2 oxo 4 hydroxy 4 carboxy 5 ureidoimidazoline decarboxylase (rxn04456_c0), EC 4.1.1.-
   5-Hydroxy-2-oxo-4-ureido-2,5-dihydro-1H-imidazole-5-carboxylate -> CO2 + Allantoin  (cytosol_0)
   Genes: unknown gene

58. ATP dIDP phosphotransferase (rxn02517_c0), EC 2.7.4.6
   ATP + dIDP <-> ADP + dITP  (cytosol_0)
   Genes: TX73_RS04460 or TX73_RS15590

59. 2'-Deoxyinosine-5'-triphosphate pyrophosphohydrolase (rxn02518_c0), EC 3.6.1.-, 3.6.1.19
   H2O + dITP -> PPi + 2 H+ + dIMP  (cytosol_0)
   Genes: unknown gene

60. rxn02827 (rxn02827_c0), EC 3.5.2.-
   Formiminoglycine <-> H2O + H+ + Imidazolone  (cytosol_0)
   Genes: TX73_RS15185

61. guanosine 3 5 bisdiphosphate 3 diphosphohydrolase (rxn00242_c0), EC 3.1.7.2
   H2O + Guanosine 3',5'-bis(diphosphate) -> PPi + GDP  (cytosol_0)
   Genes: unknown gene

62. ATP:sulfate adenylyltransferase (rxn00379_c0), EC 2.7.7.4
   ATP + Sulfate <-> PPi + APS  (cytosol_0)
   Genes: unknown gene

63. ATP:adenylylsulfate 3'-phosphotransferase (rxn00361_c0), EC 2.7.1.25
   ATP + APS -> ADP + 3-phosphoadenylylsulfate + H+  (cytosol_0)
   Genes: unknown gene

64. ADPribose ribophosphohydrolase (rxn00775_c0), EC 3.6.1.-, 3.6.1.13, 3.6.1.21
   H2O + ADPribose -> AMP + 2 H+ + ribose-5-phosphate  (cytosol_0)
   Genes: unknown gene

65. XTP pyrophosphohydrolase (rxn01962_c0), EC 3.6.1.-, 3.6.1.19, 3.6.1.66
   H2O + XTP -> PPi + 2 H+ + XMP  (cytosol_0)
   Genes: unknown gene

66. 1-(5'-Phosphoribosyl)-5-amino-4-imidazolecarboxamide:pyrophosphate (rxn03039_c0), EC 2.4.2.7
   PRPP + 5-Amino-4-imidazolecarboxyamide -> PPi + H+ + AICAR  (cytosol_0)
   Genes: unknown gene

Genes: TX73_RS05390, TX73_RS19475, TX73_RS02870, TX73_RS16475, TX73_RS04905, TX73_RS20475, TX73_RS22960, TX73_RS15770, TX73_RS03090, TX73_RS14740, TX73_RS15590, TX73_RS04460, TX73_RS21905, TX73_RS14560, TX73_RS15655, TX73_RS13945, TX73_RS15565, TX73_RS11105, TX73_RS15185, TX73_RS05930, TX73_RS13755, TX73_RS04055, TX73_RS09165, TX73_RS06140, TX73_RS18685, TX73_RS21565, TX73_RS18715, TX73_RS18680, TX73_RS19160, TX73_RS11215, TX73_RS02365, TX73_RS01555, TX73_RS21260, TX73_RS15900, TX73_RS05470, TX73_RS15570